m9-EX_glc_e:2.48-EX_glcn_e:2.48-EX_fru_e:0.44Context_Model (extrevaro/e-merlin): Tyrosine, Tryptophan, and Phenylalanine Metabolism
Organism: Pseudomonas putida KT2440
13 reactions and 18 genes.
The model file names no subsystems; reactions are grouped by the subsystem or pathway that their identifiers have in BiGG, VMH, KEGG or MetaCyc, so a group may be only a fragment of its pathway.

1. Indole-3-glycerol-phosphate synthase (IGPS), EC 4.1.1.48
   1-(2-Carboxyphenylamino)-1-deoxy-D-ribulose 5-phosphate + H+ → C'-(3-Indolyl)-glycerol 3-phosphate + CO2 + H2O  (cytosol)
   Genes: PP_0422

2. Phenylalanine transaminase (PHETA1), EC 2.6.1.1, 2.6.1.5, 2.6.1.57
   2-Oxoglutarate + L-Phenylalanine ⇌ L-Glutamate + Phenylpyruvate  (cytosol)
   Genes: PP_1972 or PP_3590

3. Tyrosine transaminase (TYRTA), EC 2.6.1.1, 2.6.1.5, 2.6.1.57
   2-Oxoglutarate + L-Tyrosine ⇌ 3-(4-Hydroxyphenyl)pyruvate + L-Glutamate  (cytosol)
   Genes: PP_1972 or PP_3590

4. Shikimate dehydrogenase (SHK3Dr), EC 1.1.1.25, 1.1.1.282
   3-Dehydroshikimate + H+ + NADPH ⇌ NADP+ + Shikimate  (cytosol)
   Genes: PP_0074 or PP_2406 or PP_3002 or PP_3768

5. Shikimate kinase (SHKK), EC 2.7.1.71
   ATP C10H12N5O13P3 + Shikimate → ADP C10H12N5O10P2 + H+ + Shikimate 5-phosphate  (cytosol)
   Genes: PP_5079

6. Chorismate synthase (CHORS), EC 4.2.3.5
   5-O-(1-Carboxyvinyl)-3-phosphoshikimate → Chorismate + Phosphate  (cytosol)
   Genes: PP_1830

7. Anthranilate synthase (ANS), EC 4.1.3.27
   Chorismate + L-Glutamine → Anthranilate + L-Glutamate + H+ + Pyruvate  (cytosol)
   Genes: PP_0417 and PP_0420

8. Anthranilate phosphoribosyltransferase (ANPRT), EC 2.4.2.18
   Anthranilate + 5-Phospho-alpha-D-ribose 1-diphosphate → Diphosphate + N-(5-Phospho-D-ribosyl)anthranilate  (cytosol)
   Genes: PP_0421

9. Chorismate mutase (CHORM), EC 5.4.99.5
   Chorismate → Prephenate  (cytosol)
   Genes: PP_1769

10. Prephenate dehydrogenase (PPND), EC 1.3.1.12
   NAD+ + Prephenate → 3-(4-Hydroxyphenyl)pyruvate + CO2 + NADH  (cytosol)
   Genes: PP_1770

11. Prephenate dehydratase (PPNDH), EC 4.2.1.51, 4.2.1.91
   H+ + Prephenate → CO2 + H2O + Phenylpyruvate  (cytosol)
   Genes: PP_1769

12. 3-deoxy-D-arabino-heptulosonate 7-phosphate synthetase (DDPA), EC 2.5.1.54
   D-Erythrose 4-phosphate + H2O + Phosphoenolpyruvate → 2-Dehydro-3-deoxy-D-arabino-heptonate 7-phosphate + Phosphate  (cytosol)
   Genes: PP_1866 or PP_2324 or PP_3080

13. 3-dehydroquinate synthase (DHQS), EC 4.2.3.4
   2-Dehydro-3-deoxy-D-arabino-heptonate 7-phosphate → 3-Dehydroquinate + Phosphate  (cytosol)
   Genes: PP_5078